One subsystem of Path2Models BMID000000141462, a genome-scale metabolic model of Cellulophaga lytica (strain ATCC 23178 / DSM 7489 / JCM 8516 / NBRC 14961 / NCIMB 1423 / VKM B-1433 / Cy l20): 1 reaction and 1 gene.
The model assigns no subsystems; reactions are grouped by the KEGG pathway of their KEGG reaction, so a group may be only a fragment of its pathway. Arrows are two-way because the pipeline did not curate directions.

- 2 H2O + (6E)-8-oxolinalool + NAD(+) ⇌ H(+) + NADH(2-) + (6E)-8-hydroxylinalool + dioxygen in the intracellular. 8-hydroxylinalool,NADH:oxygen 8-oxidoreductase (EC 1.14.13.-, 1.14.13.151), encoded by MetaCyc_GHJM_2535_MONOMER.

Subsystem: Monoterpenoid biosynthesis